AGORA2 Escherichia coli KTE230: Urea cycle
Organism: Escherichia coli KTE230
8 reactions and 18 genes.

1. N-acetylglutamate synthase (ACGS), EC 2.3.1.1
   Acetyl-CoA + L-glutamate → N-acetyl-L-glutamate(2-) + CoA + H+  (cytosol)
   Genes: 1181776.3.3202_1.peg
   MetaNetX MNXR30582

2. Acetylornithine deacetylase, reversible (ACODAr), EC 3.5.1.14, 3.5.1.16
   N(2)-acetyl-L-ornithine + H2O ⇌ Acetate + Ornithine  (cytosol)
   Genes: 1181776.3.2014_10.peg or 1181776.3.3012_14.peg or 1181776.3.3931_8.peg
   MetaNetX MNXR30607

3. Glycine Amidinotransferase, Cytosolic (GLYAMDTRc), EC 2.1.4.1
   L-arginine + Glycine ⇌ guanidinoacetic acid + Ornithine  (cytosol)
   Genes: A17Y_RS22455 or A17Y_RS09985 or A17Y_RS18580 or A17Y_RS01355
   MetaNetX MNXR100312

4. ornithine carbamoyltransferase (OCBT), EC 2.1.3.3
   Carbamoyl phosphate + Ornithine ⇌ L-citrulline + H+ + phosphate  (cytosol)
   Genes: 1181776.3.118_21.peg or 1181776.3.123_21.peg
   MetaNetX MNXR51003

5. Ornithine Decarboxylase (ORNDC), EC 4.1.1.17
   H+ + Ornithine → CO2 + Putrescine  (cytosol)
   Genes: (WP_000839794.1 or A17Y_RS07745 or WP_001524296.1 or A17Y_RS19150) or (A17Y_RS08285 or WP_001120722.1)
   Rhea 22967; KEGG R00670; MetaNetX MNXR102209

6. Spermidine Synthase (SPMS), EC 2.5.1.16
   S-Adenosylmethioninamine + Putrescine → 5-Methylthioadenosine + H+ + Spermidine  (cytosol)
   Genes: A17Y_RS21880
   KEGG R01920; MetaNetX MNXR95860

7. N-acetyl-g-glutamyl-phosphate reductase (AGPR), EC 1.2.1.38
   2-acetamido-5-oxopentanoate + NADP+ + phosphate ⇌ N-acetyl-L-gamma-glutamyl phosphate(3-) + H+ + NADPH  (cytosol)
   Genes: 1181776.3.4751_5.peg
   MetaNetX MNXR571

8. L-Glutamate 5-Semialdehyde Dehydratase (Spontaneous) (G5SADs)
   L-Glutamate 5-semialdehyde → 1-Pyrroline-5-carboxylate + H2O + H+  (cytosol)
   Rhea 28237; KEGG R03314; MetaNetX MNXR99897